One subsystem of AGORA 1.03 Hafnia alvei BIDMC 31, a genome-scale metabolic model of Hafnia alvei BIDMC 31: 9 reactions and 12 genes.

reaction | equation | compartment | EC | gene rule | PMID
Myo-Inositol 1-Phosphatase | H2O + 1D-myo-inositol 1-phosphate(2-) → myo-inositol + phosphate | cytosol | 3.1.3.25 | g.209992.CDS.3424 or g.209992.CDS.4355 or g.209992.CDS.892 | -
inositol 2 dehydrogenase | myo-inositol + NAD+ → 2-Inosose + H+ + NADH | cytosol | 1.1.1.18 | g.209992.CDS.103 or g.209992.CDS.939 or g.209992.CDS.804 | -
2-Inosose dehydratase | 2-Inosose → D-2,3-Diketo 4-deoxy-epi-inositol + H2O | cytosol | 4.2.1.44 | g.209992.CDS.1240 or g.209992.CDS.4466 or g.209992.CDS.639 | -
D-2,3-Diketo 4-deoxy-epi-inositol dehydratase | D-2,3-Diketo 4-deoxy-epi-inositol + H2O → 2-deoxy-5-keto-D-gluconic acid + H+ | cytosol | 3.7.1 | g.209992.CDS.4584 | -
5-deoxy-glucuronate isomerase (EC 5.3.1.-) | 5-Deoxy glucuronic acid ⇌ 2-deoxy-5-keto-D-gluconic acid | cytosol | - | g.209992.CDS.4849 | -
2-Deoxy-5-Keto-D-gluconate kinase | ATP + 2-deoxy-5-keto-D-gluconic acid → ADP + 6-phosphonato-5-dehydro-2-deoxy-D-gluconate(3-) + H+ | cytosol | 2.7.1.92 | g.209992.CDS.4849 and g.209992.CDS.4533 | -
D-2,3-Dikety 4-deoxy-epi-inisitol dehydratase | D-2,3-Diketo 4-deoxy-epi-inositol + H2O → 5-Deoxy glucuronic acid + H+ | cytosol | - | g.209992.CDS.4584 | -
Myo-Inositol 3-Phosphatase | H2O + 1D-myo-inositol 3-phosphate(2-) → myo-inositol + phosphate | cytosol | 3.1.3.25 | g.209992.CDS.892 or g.209992.CDS.3424 or g.209992.CDS.4355 | -
Myo-Inositol 4-Phosphatase | H2O + 1D-myo-inositol 4-phosphate(2-) → myo-inositol + phosphate | cytosol | 3.1.3.25 | g.209992.CDS.4355 or g.209992.CDS.3424 or g.209992.CDS.892 | -

Subsystem: Inositol phosphate metabolism